Path2Models BMID000000141016: Porphyrin and chlorophyll metabolism
Organism: Thermodesulfobacterium sp. (strain OPB45)
16 reactions and 11 genes.
The model assigns no subsystems; reactions are grouped by the KEGG pathway of their KEGG reaction, so a group may be only a fragment of its pathway. Arrows are two-way because the pipeline did not curate directions.

- H2O + 4 porphobilinogen(1-) ⇌ 4 NH4(+) + preuroporphyrinogen(8-) in the intracellular. porphobilinogen:(4-[2-carboxyethyl]-3-[carboxymethyl]pyrrol-2-yl)methyltransferase (hydrolysing) (EC 2.5.1.61, 4.2.1.24, 4.3.1.8), encoded by TOPB45_1457.
- H2O + uroporphyrinogen III(8-) ⇌ preuroporphyrinogen(8-) in the intracellular. Hydroxymethylbilane hydro-lyase(cyclizing) (EC 4.2.1.75), encoded by TOPB45_1456.
- H(+) + 2 H2O + porphobilinogen(1-) ⇌ 2 5-aminolevulinate in the intracellular. 5-aminolevulinate hydro-lyase (adding 5-aminolevulinate and cyclizing; porphobilinogen-forming) (EC 4.2.1.24), encoded by TOPB45_0295.
- 5-aminolevulinate ⇌ (S)-4-amino-5-oxopentanoic acid zwitterion in the intracellular. (S)-4-Amino-5-oxopentanoate 4,5-aminomutase (EC 5.4.3.8), encoded by TOPB45_0662.
- H(+) + NADPH + L-glutamyl-tRNA(Glu) ⇌ (S)-4-amino-5-oxopentanoic acid zwitterion + NADP(+) + tRNA(Glu) in the intracellular. L-glutamate-semialdehyde: NADP+ oxidoreductase(L-glutamyl-tRNA(Glu)-forming) (EC 1.2.1.70), encoded by TOPB45_0246.
- ATP + L-glutamate + tRNA(Glu) ⇌ diphosphate(3-) + AMP + L-glutamyl-tRNA(Glu) in the intracellular. L-glutamate:tRNA(Glu) ligase (AMP-forming) (EC 6.1.1.17, 6.1.1.24), encoded by TOPB45_1082.
- H(+) + 2 H(+) + siroheme ⇌ Fe(2+) + sirohydrochlorin in the intracellular. S-Adenosyl-L-methionine:uroporphyrin-III C-methyltransferase (EC 4.99.1.4), encoded by TOPB45_0978.
- 4 H(+) + 4 Fe(2+) + dioxygen ⇌ 4 Fe(3+) + 2 H2O in the intracellular. Fe(II):oxygen oxidoreductase (EC 1.16.3.1), encoded by TOPB45_1309.
- H(+) + NADH(2-) + sirohydrochlorin ⇌ NAD(+) + dihydrosirohydrochlorin in the intracellular. S-Adenosyl-L-methionine:uroporphyrin-III C-methyltransferase (EC 1.3.1.76, 2.1.1.107), encoded by TOPB45_0978.
- H(+) + 2 S-adenosyl-L-homocysteine + dihydrosirohydrochlorin ⇌ 2 S-adenosyl-L-methionine + uroporphyrinogen III(8-) in the intracellular. S-adenosyl-L-methionine:uroporphyrin-III C-methyltransferase (EC 2.1.1.107), encoded by TOPB45_1456.
- 2 CO(2) + 2 5'-deoxyadenosine + protoporphyrinogen(2-) + 2 L-methionine zwitterion ⇌ 2 S-adenosyl-L-methionine + coproporphyrinogen III(4-) in the intracellular. coproporphyrinogen-III:S-adenosyl-L-methionine oxidoreductase(decarboxylating) (EC 1.3.99.22), encoded by TOPB45_0019.
- 2 H(+) + dioxygen + coproporphyrinogen III(4-) ⇌ 2 CO(2) + 2 H2O + protoporphyrinogen(2-) in the intracellular. Coproporphyrinogen:oxygen oxidoreductase(decarboxylating) (EC 1.3.3.3), encoded by TOPB45_0019.
- H(+) + ATP + Cob(I)yrinate a,c diamide ⇌ adenosylcob(III)yrinate a,c-diamide + triphosphate(4-) in the intracellular. ATP:cob(I)yrinic acid-a,c-diamide Cobeta-adenosyltransferase (EC 2.5.1.17), encoded by TOPB45_0268.
- H(+) + cob(I)inamide + ATP ⇌ triphosphate(4-) + adenosylcobinamide in the intracellular. ATP:cobinamide Cobeta-adenosyltransferase (EC 2.5.1.17), encoded by TOPB45_0268.
- 2 H2O + 2 ATP + 2 L-glutamine zwitterion + hydrogenobyrinate ⇌ 2 H(+) + 2 ADP + 2 L-glutamate + 2 phosphate + hydrogenobyrinate a,c-diamide in the intracellular. R05224 (EC 6.3.5.9), encoded by TOPB45_1205.
- 2 H(+) + 2 ADP + 2 L-glutamate + 2 phosphate + cob(II)yrinic acid a,c diamide(4-) ⇌ cob(II)yrinate(6-) + 2 H2O + 2 ATP + 2 L-glutamine zwitterion in the intracellular. cobyrinate:L-glutamine amido-ligase (ADP-forming) (EC 6.3.5.11), encoded by TOPB45_1205.

Genes: TOPB45_0019, TOPB45_1309, TOPB45_1456, TOPB45_1457, TOPB45_0295, TOPB45_0662, TOPB45_0246, TOPB45_1082, TOPB45_0978, TOPB45_1205, TOPB45_0268